methyl ketone biosynthesis (engineered) in Brevundimonas naejangsanensis
Subsystem of Brevundimonas-naejangsanensis (paromita98/RECONSTRUCTION-OF-GENOME-SCALE-METABOLIC-MODEL), a genome-scale metabolic model of Brevundimonas naejangsanensis. It holds 46 reactions and 4 genes.

1. (S)-3-Hydroxybutanoyl-CoA:NAD+ oxidoreductase (rxn01451_c0), EC 1.1.1.35
   NAD + (S)-3-Hydroxybutyryl-CoA <=> H+ + NADH + Acetoacetyl-CoA  (cytosol)
   Genes: NZ_CP032707_1_191874_189739 or NZ_CP032707_1_851666_853837

2. 3-Hydroxypropionyl-CoA hydro-lyase (rxn02181_c0), EC 4.2.1.17
   3-Hydroxypropanoyl-CoA <=> H2O + Acrylyl-CoA  (cytosol)
   Genes: NZ_CP032707_1_191874_189739 or NZ_CP032707_1_851666_853837

3. 3-Hydroxyisopentyl-CoA hydro-lyase (rxn02888_c0), EC 4.2.1.17
   3-Hydroxyisovaleryl-CoA <=> H2O + H+ + Dimethylacryloyl-CoA  (cytosol)
   Genes: NZ_CP032707_1_191874_189739 or NZ_CP032707_1_851666_853837

4. (S)-3-Hydroxydodecanoyl-CoA hydro-lyase (rxn02911_c0), EC 4.2.1.17
   (S)-3-Hydroxydodecanoyl-CoA <=> H2O + (2E)-Dodecenoyl-CoA  (cytosol)
   Genes: NZ_CP032707_1_191874_189739 or NZ_CP032707_1_851666_853837

5. (2S,3S)-3-Hydroxy-2-methylbutanoyl-CoA hydro-liase (rxn02934_c0), EC 4.2.1.17
   2-methyl-3-hydroxy-butyryl-CoA <=> H2O + Tiglyl-CoA  (cytosol)
   Genes: NZ_CP032707_1_191874_189739 or NZ_CP032707_1_851666_853837

6. Enoyl-CoA-hydratase-1 (rxn13450_c0), EC 4.2.1.17
   H2O + H+ + Tiglyl-CoA <=> 3-Hydroxy-2-methyl-butyryl-CoA  (cytosol)
   Genes: NZ_CP032707_1_191874_189739 or NZ_CP032707_1_851666_853837

7. (S)-3-Hydroxyisobutyryl-CoA hydro-lyase (rxn02949_c0), EC 4.2.1.17
   H2O + Methacrylyl-CoA <=> (S)-3-Hydroxyisobutyryl-CoA  (cytosol)
   Genes: NZ_CP032707_1_191874_189739 or NZ_CP032707_1_851666_853837

8. (S)-3-Hydroxyhexadecanoyl-CoA:NAD+ oxidoreductase (rxn03239_c0), EC 1.1.1.35
   NAD + (S)-3-Hydroxyhexadecanoyl-CoA <=> H+ + NADH + 3-Oxopalmitoyl-CoA  (cytosol)
   Genes: NZ_CP032707_1_191874_189739 or NZ_CP032707_1_851666_853837

9. (S)-3-Hydroxyhexadecanoyl-CoA hydro-lyase (rxn03240_c0), EC 4.2.1.17
   (S)-3-Hydroxyhexadecanoyl-CoA <=> H2O + (2E)-Hexadecenoyl-CoA  (cytosol)
   Genes: NZ_CP032707_1_191874_189739 or NZ_CP032707_1_851666_853837

10. (S)-3-Hydroxydodecanoyl-CoA:NAD+ oxidoreductase (rxn03242_c0), EC 1.1.1.35
   NAD + (S)-3-Hydroxydodecanoyl-CoA <=> H+ + NADH + 3-Oxododecanoyl-CoA  (cytosol)
   Genes: NZ_CP032707_1_191874_189739 or NZ_CP032707_1_851666_853837

11. (S)-Hydroxydecanoyl-CoA:NAD+ oxidoreductase (rxn03244_c0), EC 1.1.1.35
   NAD + (S)-Hydroxydecanoyl-CoA <=> H+ + NADH + 3-Oxodecanoyl-CoA  (cytosol)
   Genes: NZ_CP032707_1_191874_189739 or NZ_CP032707_1_851666_853837

12. (S)-Hydroxydecanoyl-CoA hydro-lyase (rxn03245_c0), EC 4.2.1.17
   (S)-Hydroxydecanoyl-CoA <=> H2O + (2E)-Decenoyl-CoA  (cytosol)
   Genes: NZ_CP032707_1_191874_189739 or NZ_CP032707_1_851666_853837

13. (S)-Hydroxyoctanoyl-CoA:NAD+ oxidoreductase (rxn03246_c0), EC 1.1.1.35
   NAD + (S)-Hydroxyoctanoyl-CoA <=> H+ + NADH + 3-Oxooctanoyl-CoA  (cytosol)
   Genes: NZ_CP032707_1_191874_189739 or NZ_CP032707_1_851666_853837

14. (S)-Hydroxyoctanoyl-CoA hydro-lyase (rxn03247_c0), EC 4.2.1.17
   (S)-Hydroxyoctanoyl-CoA <=> H2O + (2E)-Octenoyl-CoA  (cytosol)
   Genes: NZ_CP032707_1_191874_189739 or NZ_CP032707_1_851666_853837

15. (S)-Hydroxyhexanoyl-CoA:NAD+ oxidoreductase (rxn03249_c0), EC 1.1.1.35
   NAD + (S)-Hydroxyhexanoyl-CoA <=> H+ + NADH + 3-Oxohexanoyl-CoA  (cytosol)
   Genes: NZ_CP032707_1_191874_189739 or NZ_CP032707_1_851666_853837

16. (S)-Hydroxyhexanoyl-CoA hydro-lyase (rxn03250_c0), EC 4.2.1.17
   (S)-Hydroxyhexanoyl-CoA <=> H2O + (2E)-Hexenoyl-CoA  (cytosol)
   Genes: NZ_CP032707_1_191874_189739 or NZ_CP032707_1_851666_853837

17. 3alpha,7alpha,24-trihydroxy-5beta-cholestanoyl-CoA:NAD+ oxidoreductase (rxn03287_c0), EC 1.1.1.35
   NAD + 3alpha,7alpha,24-Trihydroxy-5beta-cholestanoyl-CoA <=> H+ + NADH + 3alpha,7alpha-Dihydroxy-5beta-24-oxocholestanoyl-CoA  (cytosol)
   Genes: NZ_CP032707_1_191874_189739 or NZ_CP032707_1_851666_853837

18. 3alpha,7alpha,12alpha,24-tetrahydroxy-5beta-cholestanoyl-CoA:NAD+ oxidoreductase (rxn03289_c0), EC 1.1.1.35
   NAD + 3alpha,7alpha,12alpha,24-Tetrahydroxy-5beta-cholestanoyl-CoA <=> H+ + NADH + 3alpha,7alpha,12alpha-Trihydroxy-5beta-24-oxocholestanoyl-CoA  (cytosol)
   Genes: NZ_CP032707_1_191874_189739 or NZ_CP032707_1_851666_853837

19. 3alpha,7alpha,12alpha,24-tetrahydroxy-5beta-cholestanoyl-CoA:NAD+ oxidoreductase (rxn15495_c0), EC 1.1.1.35
   NAD + (24R,25R)-3alpha,7alpha,12alpha,24-Tetrahydroxy-5beta-cholestan-26- oyl-CoA <=> H+ + NADH + 3alpha,7alpha,12alpha-Trihydroxy-5beta-24-oxocholestanoyl-CoA  (cytosol)
   Genes: NZ_CP032707_1_191874_189739 or NZ_CP032707_1_851666_853837

20. (3S)-3-Hydroxyacyl-CoA:NAD+ oxidoreductase (rxn03860_c0), EC 1.1.1.35
   NAD + (Hydroxymethylphenyl)succinyl-CoA <=> H+ + NADH + Benzoylsuccinyl-CoA  (cytosol)
   Genes: NZ_CP032707_1_191874_189739 or NZ_CP032707_1_851666_853837

21. cis-2-Methyl-5-isopropylhexa-2,5-dienoyl-CoA hydro-lyase (rxn04274_c0), EC 4.2.1.17
   H2O + cis-2-Methyl-5-isopropylhexa-2,5-dienoyl-CoA <=> 3-Hydroxy-2,6-dimethyl-5-methylene-heptanoyl-CoA  (cytosol)
   Genes: NZ_CP032707_1_191874_189739 or NZ_CP032707_1_851666_853837

22. trans-2-Methyl-5-isopropylhexa-2,5-dienoyl-CoA hydro-lyase (rxn04275_c0), EC 4.2.1.17
   H2O + trans-2-Methyl-5-isopropylhexa-2,5-dienoyl-CoA <=> 3-Hydroxy-2,6-dimethyl-5-methylene-heptanoyl-CoA  (cytosol)
   Genes: NZ_CP032707_1_191874_189739 or NZ_CP032707_1_851666_853837

23. (S)-3-hydroxyacyl-CoA:NAD+ oxidoreductase (rxn04750_c0), EC 1.1.1.35
   H+ + NADH + 3-Oxoadipyl-CoA => NAD + (3S)-3-Hydroxyadipyl-CoA  (cytosol)
   Genes: NZ_CP032707_1_191874_189739 or NZ_CP032707_1_851666_853837

24. (3S)-3-hydroxyacyl-CoA hydro-lyase (rxn04751_c0), EC 4.2.1.17
   H2O + 5-Carboxy-2-pentenoyl-CoA <=> H+ + (3S)-3-Hydroxyadipyl-CoA  (cytosol)
   Genes: NZ_CP032707_1_191874_189739 or NZ_CP032707_1_851666_853837

25. (3S)-3-Hydroxyacyl-CoA:NAD+ oxidoreductase (rxn06037_c0), EC 1.1.1.35
   NAD + (S)-3-Hydroxyacyl-CoA <=> H+ + NADH + 3-Oxoacyl-CoA  (cytosol)
   Genes: NZ_CP032707_1_191874_189739 or NZ_CP032707_1_851666_853837

26. (3S)-3-Hydroxyacyl-CoA hydro-lyase (rxn06216_c0), EC 4.2.1.17
   (S)-3-Hydroxyacyl-CoA <=> H2O + trans-2-Enoyl-CoA  (cytosol)
   Genes: NZ_CP032707_1_191874_189739 or NZ_CP032707_1_851666_853837

27. (3R)-3-Hydroxyacyl-CoA hydro-lyase (rxn06347_c0), EC 4.2.1.17
   (R)-3-Hydroxyacyl-CoA <=> H2O + cis-2,3-Dehydroacyl-CoA  (cytosol)
   Genes: NZ_CP032707_1_191874_189739 or NZ_CP032707_1_851666_853837

28. (S)-3-Hydroxytetradecanoyl-CoA:NAD+ oxidoreductase (rxn06777_c0), EC 1.1.1.35
   H+ + NADH + 3-Oxotetradecanoyl-CoA => NAD + (S)-3-Hydroxytetradecanoyl-CoA  (cytosol)
   Genes: NZ_CP032707_1_191874_189739 or NZ_CP032707_1_851666_853837

29. (S)-3-Hydroxytetradecanoyl-CoA hydro-lyase (rxn03241_c0), EC 4.2.1.17
   (S)-3-Hydroxytetradecanoyl-CoA <=> H2O + (2E)-Tetradecenoyl-CoA  (cytosol)
   Genes: NZ_CP032707_1_191874_189739 or NZ_CP032707_1_851666_853837

30. rxn07679 (rxn07679_c0), EC 4.2.1.17
   3-Hydroxy-OPC8-CoA <=> H2O + trans-2-Enoyl-OPC8-CoA  (cytosol)
   Genes: NZ_CP032707_1_191874_189739 or NZ_CP032707_1_851666_853837

31. rxn07680 (rxn07680_c0), EC 1.1.1.35
   NAD + 3-Hydroxy-OPC8-CoA <=> H+ + NADH + 3-Oxo-OPC8-CoA  (cytosol)
   Genes: NZ_CP032707_1_191874_189739 or NZ_CP032707_1_851666_853837

32. rxn07683 (rxn07683_c0), EC 4.2.1.17
   3-Hydroxy-OPC6-CoA <=> H2O + trans-2-Enoyl-OPC6-CoA  (cytosol)
   Genes: NZ_CP032707_1_191874_189739 or NZ_CP032707_1_851666_853837

33. rxn07684 (rxn07684_c0), EC 1.1.1.35
   NAD + 3-Hydroxy-OPC6-CoA <=> H+ + NADH + 3-Oxo-OPC6-CoA  (cytosol)
   Genes: NZ_CP032707_1_191874_189739 or NZ_CP032707_1_851666_853837

34. rxn07687 (rxn07687_c0), EC 4.2.1.17
   3-Hydroxy-OPC4-CoA <=> H2O + trans-2-Enoyl-OPC4-CoA  (cytosol)
   Genes: NZ_CP032707_1_191874_189739 or NZ_CP032707_1_851666_853837

35. rxn07688 (rxn07688_c0), EC 1.1.1.35
   NAD + 3-Hydroxy-OPC4-CoA <=> H+ + NADH + 3-Oxo-OPC4-CoA  (cytosol)
   Genes: NZ_CP032707_1_191874_189739 or NZ_CP032707_1_851666_853837

36. 3-hydroxy-5-methylhex-4-enoyl-CoA hydro-lyase (rxn07882_c0), EC 4.2.1.17
   H2O + (2E)-5-Methylhexa-2,4-dienoyl-CoA <=> 3-Hydroxy-5-methylhex-4-enoyl-CoA  (cytosol)
   Genes: NZ_CP032707_1_191874_189739 or NZ_CP032707_1_851666_853837

37. 3-hydroxy-5-methylhex-4-enoyl-CoA:NAD+ oxidoreductase (rxn07883_c0), EC 1.1.1.35
   NAD + 3-Hydroxy-5-methylhex-4-enoyl-CoA <=> H+ + NADH + 5-Methyl-3-oxo-4-hexenoyl-CoA  (cytosol)
   Genes: NZ_CP032707_1_191874_189739 or NZ_CP032707_1_851666_853837

38. 3-hydroxyacyl-CoA dehydratase (3-hydroxyoctadecanoyl-CoA) (rxn08413_c0), EC 4.2.1.17
   (S)-3-Hydroxyoctadecanoyl-CoA <=> H2O + (2E)-Octadecenoyl-CoA  (cytosol)
   Genes: NZ_CP032707_1_191874_189739 or NZ_CP032707_1_851666_853837

39. 3-hydroxyacyl-CoA dehydrogenase (3-oxooctadecanoyl-CoA) (rxn08700_c0), EC 1.1.1.35
   NAD + (S)-3-Hydroxyoctadecanoyl-CoA => H+ + NADH + 3-Oxostearoyl-CoA  (cytosol)
   Genes: NZ_CP032707_1_191874_189739 or NZ_CP032707_1_851666_853837

40. acyl-CoA oxidase (octadecanoyl-CoA), peroxisomal (rxn09475_c0), EC 1.3.3.6
   H+ + O2 + strcoa => H2O2 + (2E)-Octadecenoyl-CoA  (cytosol)
   Genes: NZ_CP032707_1_987078_985828

41. acyl-CoA oxidase (hexadecanoyl-CoA), peroxisomal (rxn09476_c0), EC 1.3.3.6
   O2 + Palmitoyl-CoA => H2O2 + (2E)-Hexadecenoyl-CoA  (cytosol)
   Genes: NZ_CP032707_1_987078_985828

42. acyl-CoA oxidase (rxn09477_c0), EC 1.3.3.6
   O2 + Myristoyl-CoA => H2O2 + (2E)-Tetradecenoyl-CoA  (cytosol)
   Genes: NZ_CP032707_1_987078_985828

43. acyl-CoA oxidase (dodecanoyl-CoA), peroxisomal (rxn09478_c0), EC 1.3.3.6
   O2 + Lauroyl-CoA => H2O2 + (2E)-Dodecenoyl-CoA  (cytosol)
   Genes: NZ_CP032707_1_987078_985828

44. acyl-CoA oxidase (decanoyl-CoA), peroxisomal (rxn09479_c0), EC 1.3.3.6
   O2 + Decanoyl-CoA => H2O2 + (2E)-Decenoyl-CoA  (cytosol)
   Genes: NZ_CP032707_1_987078_985828

45. Enoyl-CoA hydratase (rxn11152_c0), EC 4.2.1.17
   H2O + H+ + Methacrylyl-CoA <=> 3-Hydroxyisobutyryl-CoA  (cytosol)
   Genes: NZ_CP032707_1_191874_189739 or NZ_CP032707_1_851666_853837

46. 3-Hydroxy-2-methylpropanoate:NAD+ oxidoreductase (rxn15510_c0), EC 1.1.1.35
   NAD + (2R)-3-hydroxy-2-methylpropanoate <=> H+ + NADH + (2S)-2-methyl-3-oxopropanoate  (cytosol)
   Genes: NZ_CP032707_1_191874_189739 or NZ_CP032707_1_851666_853837 or NZ_CP032707_1_2807763_2806885

Genes: NZ_CP032707_1_191874_189739, NZ_CP032707_1_851666_853837, NZ_CP032707_1_987078_985828, NZ_CP032707_1_2807763_2806885